One subsystem of SRR22360822_bin.23 (ParkinsonLab/Chicken_microbiome), a genome-scale metabolic model of an organism or community that the file does not name: 34 reactions and 2 genes.

- ATP + CoA + Butyrate => PPi + H+ + AMP + Butyryl-CoA in the cytosol. Butanoate:CoA ligase (AMP-forming) (EC 6.2.1.2, 6.2.1.3), encoded by k141_78836_3923_5569.
- ATP + CoA + Palmitate => PPi + H+ + AMP + Palmitoyl-CoA in the cytosol. Palmitate:CoA ligase (AMP-forming) (EC 6.2.1.2, 6.2.1.3), encoded by k141_78836_3923_5569.
- ATP + CoA + fa1 => PPi + AMP + fa1coa in the cytosol. FACOAL140(ISO) (EC 6.2.1.2, 6.2.1.3), encoded by k141_78836_3923_5569.
- ATP + CoA + fa4 => PPi + AMP + fa4coa in the cytosol. FACOAL150(anteiso) (EC 6.2.1.2, 6.2.1.3), encoded by k141_78836_3923_5569.
- ATP + CoA + fa3 => PPi + AMP + fa3coa in the cytosol. FACOAL150(ISO) (EC 6.2.1.2, 6.2.1.3), encoded by k141_78836_3923_5569.
- ATP + CoA + fa6 => PPi + AMP + fa6coa in the cytosol. FACOAL160(ISO) (EC 6.2.1.2, 6.2.1.3), encoded by k141_78836_3923_5569.
- ATP + CoA + fa12 => PPi + AMP + fa12coa in the cytosol. FACOAL170(anteiso) (EC 6.2.1.2, 6.2.1.3), encoded by k141_78836_3923_5569.
- ATP + CoA + fa11 => PPi + AMP + fa11coa in the cytosol. FACOAL170(ISO) (EC 6.2.1.2, 6.2.1.3), encoded by k141_78836_3923_5569.
- ATP + CoA + Myristic acid => PPi + H+ + AMP + Myristoyl-CoA in the cytosol. acyl-coenzyme A ligase (EC 6.2.1.2, 6.2.1.3), encoded by k141_78836_3923_5569.
- H2O + Dodecanoyl-ACP => H+ + ddca + ACP in the cytosol. Dodecanoyl-[acyl-carrier-protein] hydrolase (EC 3.1.2.21), encoded by k141_62211_994_3177.
- ATP + CoA + ddca => PPi + H+ + AMP + Lauroyl-CoA in the cytosol. acyl-coenzyme A ligase (EC 6.2.1.2, 6.2.1.3), encoded by k141_78836_3923_5569.
- ATP [cytosol] + CoA [cytosol] + H+ [extracellular space] + Decanoate [extracellular space] => PPi [cytosol] + 2 H+ [cytosol] + AMP [cytosol] + Decanoyl-CoA [cytosol]. fatty-acid-CoA ligase (decanoate transport via vectoral Co-A coupling) (EC 6.2.1.2, 6.2.1.3), encoded by k141_78836_3923_5569.
- ATP [cytosol] + CoA [cytosol] + H+ [extracellular space] + ddca [extracellular space] => PPi [cytosol] + 2 H+ [cytosol] + AMP [cytosol] + Lauroyl-CoA [cytosol]. fatty-acid-CoA ligase (dodecanoate transport via vectoral Co-A coupling) (EC 6.2.1.2, 6.2.1.3), encoded by k141_78836_3923_5569.
- ATP [cytosol] + CoA [cytosol] + H+ [extracellular space] + Myristic acid [extracellular space] => PPi [cytosol] + 2 H+ [cytosol] + AMP [cytosol] + Myristoyl-CoA [cytosol]. fatty-acid-CoA ligase (tetradecanoate transport via vectoral Co-A coupling) (EC 6.2.1.2, 6.2.1.3), encoded by k141_78836_3923_5569.
- ATP [cytosol] + CoA [cytosol] + H+ [extracellular space] + tetradecenoate [extracellular space] => PPi [cytosol] + H+ [cytosol] + AMP [cytosol] + Tetradecenoyl-CoA [cytosol]. fatty-acid-CoA ligase (tetradecenoate transport via vectoral Co-A coupling) (EC 6.2.1.2, 6.2.1.3), encoded by k141_78836_3923_5569.
- ATP [cytosol] + CoA [cytosol] + H+ [extracellular space] + Palmitate [extracellular space] => PPi [cytosol] + 2 H+ [cytosol] + AMP [cytosol] + Palmitoyl-CoA [cytosol]. fatty-acid-CoA ligase (hexadecanoate transport via vectoral Co-A coupling) (EC 6.2.1.2, 6.2.1.3), encoded by k141_78836_3923_5569.
- ATP [cytosol] + CoA [cytosol] + H+ [extracellular space] + hexadecenoate [extracellular space] => PPi [cytosol] + H+ [cytosol] + AMP [cytosol] + Hexadecenoyl-CoA [cytosol]. fatty-acid-CoA ligase (hexadecenoate transport via vectoral Co-A coupling) (EC 6.2.1.2, 6.2.1.3), encoded by k141_78836_3923_5569.
- ATP [cytosol] + CoA [cytosol] + H+ [extracellular space] + ocdca [extracellular space] => PPi [cytosol] + 2 H+ [cytosol] + AMP [cytosol] + strcoa [cytosol]. fatty-acid-CoA ligase (octadecanoate transport via vectoral Co-A coupling) (EC 6.2.1.2, 6.2.1.3), encoded by k141_78836_3923_5569.
- ATP [cytosol] + CoA [cytosol] + H+ [extracellular space] + octadecenoate [extracellular space] => PPi [cytosol] + H+ [cytosol] + AMP [cytosol] + Octadecenoyl-CoA [cytosol]. fatty-acid-CoA ligase (octadecenoate transport via vectoral Co-A coupling) (EC 6.2.1.2, 6.2.1.3), encoded by k141_78836_3923_5569.
- ATP [cytosol] + CoA [cytosol] + H+ [extracellular space] + Hexanoate [extracellular space] => PPi [cytosol] + 2 H+ [cytosol] + AMP [cytosol] + Hexanoyl-CoA [cytosol]. fatty-acid-CoA ligase (hexanoate transport via vectoral Co-A coupling) (EC 6.2.1.2, 6.2.1.3), encoded by k141_78836_3923_5569.
- ATP [cytosol] + CoA [cytosol] + H+ [extracellular space] + octanoate [extracellular space] => PPi [cytosol] + 2 H+ [cytosol] + AMP [cytosol] + Octanoyl-CoA [cytosol]. fatty-acid-CoA ligase (octanoate transport via vectoral Co-A coupling) (EC 6.2.1.2, 6.2.1.3), encoded by k141_78836_3923_5569.
- ATP + CoA + octanoate => PPi + H+ + AMP + Octanoyl-CoA in the cytosol. octanoyl-CoA ligase (EC 6.2.1.2, 6.2.1.3), encoded by k141_78836_3923_5569.
- ATP + CoA + octadecynoate => PPi + AMP + Octadecynoyl-CoA in the cytosol. fatty-acid--CoA ligase (octadecynoate) (EC 6.2.1.2, 6.2.1.3), encoded by k141_78836_3923_5569.
- ATP + CoA + ocdca => PPi + H+ + AMP + strcoa in the cytosol. acyl-coenzyme A ligase (EC 6.2.1.2, 6.2.1.3), encoded by k141_78836_3923_5569.
- ATP + CoA + Decanoate => PPi + H+ + AMP + Decanoyl-CoA in the cytosol. fatty-acid--CoA ligase (decanoate), peroxisomal (EC 6.2.1.2, 6.2.1.3), encoded by k141_78836_3923_5569.
- ATP + CoA + Fatty acid (Iso-C16:1) <=> PPi + H+ + AMP + Iso-C16:1 CoA in the cytosol. fatty-acid--CoA ligase (Iso-C16:1) (EC 6.2.1.2, 6.2.1.3), encoded by k141_78836_3923_5569.
- ATP + CoA + Fatty acid (Anteiso-C17:1) <=> PPi + H+ + AMP + Anteiso-C17:1 CoA in the cytosol. fatty-acid--CoA ligase (anteiso-C17:1) (EC 6.2.1.2, 6.2.1.3), encoded by k141_78836_3923_5569.
- ATP + CoA + Fatty acid (Iso-C17:1) <=> PPi + H+ + AMP + Iso-C17:1 CoA in the cytosol. fatty-acid--CoA ligase (Iso-C17:1) (EC 6.2.1.2, 6.2.1.3), encoded by k141_78836_3923_5569.
- ATP + CoA + fa1 => PPi + AMP + Iso-C14:0 CoA in the cytosol. fatty-acid--CoA ligase (Iso-C14:0) (EC 6.2.1.2, 6.2.1.3), encoded by k141_78836_3923_5569.
- ATP + CoA + fa4 => PPi + AMP + Anteiso-C15:0 CoA in the cytosol. fatty-acid--CoA ligase (anteiso-C15:0) (EC 6.2.1.2, 6.2.1.3), encoded by k141_78836_3923_5569.
- ATP + CoA + fa3 => PPi + AMP + Iso-C15:0 CoA in the cytosol. fatty-acid--CoA ligase (Iso-C15:0) (EC 6.2.1.2, 6.2.1.3), encoded by k141_78836_3923_5569.
- ATP + CoA + fa6 => PPi + AMP + Iso-C16:0 CoA in the cytosol. fatty-acid--CoA ligase (Iso-C16:0) (EC 6.2.1.2, 6.2.1.3), encoded by k141_78836_3923_5569.
- ATP + CoA + fa11 => PPi + AMP + Iso-C17:0 CoA in the cytosol. fatty-acid--CoA ligase (Iso-C17:0) (EC 6.2.1.2, 6.2.1.3), encoded by k141_78836_3923_5569.
- ATP + CoA + Oleate => PPi + H+ + AMP + cis-octadec-9-enoyl-coa in the cytosol. acyl coa transferase (c18:1(c9)) (EC 6.2.1.2, 6.2.1.3), encoded by k141_78836_3923_5569.

Subsystem: palmitate biosynthesis II (type II fatty acid synthase)